Arginine and proline metabolism in Enterococcus villorum
Subsystem of 112904.0 (lanl/friendlyNets), a genome-scale metabolic model of Enterococcus villorum. It holds 12 reactions and 11 genes.
The model file names no subsystems; reactions are grouped by the subsystem or pathway that their identifiers have in BiGG, VMH, KEGG or MetaCyc, so a group may be only a fragment of its pathway.

1. ATP:L-glutamate 5-phosphotransferase, EC 2.7.2.11
   ATP + L-Glutamate => L-Glutamyl 5-phosphate + ADP  (cytosol)
   Genes: WP_081184175.1

2. L-glutamate-5-semialdehyde:NADP+ 5-oxidoreductase (phosphorylating), EC 1.2.1.41
   NADPH + H+ + L-Glutamyl 5-phosphate => L-Glutamate5-semialdehyde + NADP + Phosphate  (cytosol)
   Genes: WP_081184173.1

3. L-glutamate 5-semialdehyde dehydratase (spontaneous)
   L-Glutamate5-semialdehyde => H2O + H+ + 1-Pyrroline-5-carboxylate  (cytosol)

4. L-Proline:NADP+ 5-oxidoreductase, EC 1.5.1.2
   NADP + L-Proline <=> 1-Pyrroline-5-carboxylate + NADPH + 2 H+  (cytosol)
   Genes: WP_081184413.1

5. L-Proline:NAD+ 5-oxidoreductase, EC 1.5.1.2
   NAD + L-Proline <=> NADH + 2 H+ + 1-Pyrroline-5-carboxylate  (cytosol)
   Genes: WP_081184413.1

6. L-Ornithine:2-oxo-acid aminotransferase, EC 2.6.1.13
   L-Glutamate + L-Glutamate5-semialdehyde => 2-Oxoglutarate + Ornithine  (cytosol)

7. L-ornithine ammonia-lyase (cyclizing; L-proline-forming), EC 4.3.1.12
   Ornithine => NH3 + L-Proline  (cytosol)
   Genes: WP_081184674.1

8. N2-Acetyl-L-ornithine amidohydrolase, EC 3.5.1.14, 3.5.1.16
   N-Acetylornithine + H2O <=> Acetate + Ornithine  (cytosol)
   Genes: WP_081183659.1

9. N-acetyl-L-citrulline amidohydrolase, EC 3.5.1.16
   N-Acetyl-L-citrulline + H2O <=> Acetate + Citrulline  (cytosol)
   Genes: WP_081183659.1

10. Carbamoyl-phosphate:L-ornithine carbamoyltransferase, EC 2.1.3.3
   Ornithine + Carbamoylphosphate => Phosphate + H+ + Citrulline  (cytosol)
   Genes: WP_081183834.1

11. Acetyl-CoA:L-glutamate N-acetyltransferase, EC 2.3.1.1
   Acetyl-CoA + L-Glutamate => N-Acetyl-L-glutamate + CoA + H+  (cytosol)
   Genes: WP_081184384.1 or WP_081182180.1 or WP_081181722.1 or WP_081182563.1

12. L-Arginine iminohydrolase, EC 3.5.3.6
   L-Arginine + H2O => Citrulline + NH3  (cytosol)
   Genes: WP_010752144.1